One subsystem of Generated by homology with MetaCyc database (JunGeng/Microbiota-D3), a genome-scale metabolic model of Bacteroides caccae: 3 reactions and 5 genes.

reaction | equation | compartment | EC | gene rule | PMID
L-Ala-D/L-Glu epimerase | L-alanyl-D-glutamate <-> L-alanyl-L-glutamate | system | 5.1.1.20 | WP_005678198.1 | -
alanylglutamate dipeptidase | L-alanyl-L-glutamate + H2O -> L-glutamate + L-alanine | system | 3.4.13.18 | WP_005678488.1 or WP_005679876.1 | -
peptidoglycan LD-carboxypeptidase;muramoyltetrapeptide carboxypeptidase;L,D-carboxypeptidase | L-alanyl-gamma-D-glutamyl-meso-2,6-diaminopimeloyl-D-alanine + H2O -> D-alanine + L-alanyl-gamma-D-glutamyl-meso-diaminopimelate | system | 3.4.17.13 | WP_005675526.1 or WP_005677425.1 | -

Genes: WP_005678488.1, WP_005679876.1, WP_005678198.1, WP_005675526.1, WP_005677425.1

Subsystem: muropeptide degradation